SRR9206458.asm1 (Gibbons-Lab/2021_microbiome_course_data): Galactose metabolism
Organism: an organism or community that the file does not name
4 reactions and 3 genes.
The model file names no subsystems; reactions are grouped by the subsystem or pathway that their identifiers have in BiGG, VMH, KEGG or MetaCyc, so a group may be only a fragment of its pathway.

reaction | equation | compartment | EC | gene rule | PMID
CT6PT | CTP + D-Tagatose 6-phosphate => CDP + H+ + D-Tagatose 1,6-biphosphate | cytosol | - | k141_25_85 | -
GALM2: Aldose 1-epimerase (galactose) | Beta D-Galactose => D-Galactose | cytosol | 5.1.3.3 | k141_45_22 | -
RAFGH: Raffinose galactohydrolase | H2O + Raffinose => D-Galactose + Sucrose | cytosol | 3.2.1.22 | k141_31_6 | -
UT6PT | D-Tagatose 6-phosphate + UTP => H+ + D-Tagatose 1,6-biphosphate + UDP | cytosol | - | k141_25_85 | -

Genes: k141_25_85, k141_45_22, k141_31_6